# 2-Oxocarboxylic acid metabolism - Pseudomonas sp. JY-Q
KEGG pathway psjy01210
Organism: Pseudomonas sp. JY-Q (Prokaryotes > Bacteria > other Gammaproteobacteria > Pseudomonas)
Projected from a reference pathway through KEGG orthologs, so not all of it need apply to this organism.
Class: Pathway map

[Valine/isoleucine biosynthesis, pyruvate => valine / 2-oxobutanoate => isoleucine (module M00019, complete in this genome)]
1) Pyruvate => (S)-2-Acetolactate. (S)-2-Acetolactate + CO2 <=> 2 Pyruvate (R00226, EC 2.2.1.6). Catalysed by acetolactate synthase I/II/III large subunit: AA098_04465, AA098_05535, AA098_15140, AA098_21645; acetolactate synthase I/III small subunit: ilvH (AA098_04470).
2) (S)-2-Acetolactate <=> 3-Hydroxy-3-methyl-2-oxobutanoic acid (R05071, EC 1.1.1.86). Catalysed by ketol-acid reductoisomerase: AA098_04475.
3) 3-Hydroxy-3-methyl-2-oxobutanoic acid => (R)-2,3-Dihydroxy-3-methylbutanoate. (R)-2,3-Dihydroxy-3-methylbutanoate + NADP+ <=> 3-Hydroxy-3-methyl-2-oxobutanoic acid + NADPH + H+ (R04440, EC 1.1.1.86). Catalysed by ketol-acid reductoisomerase: AA098_04475.
- Alternative to steps 2-3: (S)-2-Acetolactate => (R)-2,3-Dihydroxy-3-methylbutanoate. (R)-2,3-Dihydroxy-3-methylbutanoate + NADP+ <=> (S)-2-Acetolactate + NADPH + H+ (R04439, EC 1.1.1.86). Catalysed by ketol-acid reductoisomerase: AA098_04475.
4) (R)-2,3-Dihydroxy-3-methylbutanoate => 3-Methyl-2-oxobutanoic acid. (R)-2,3-Dihydroxy-3-methylbutanoate <=> 3-Methyl-2-oxobutanoic acid + H2O (R04441, EC 4.2.1.9). Catalysed by dihydroxy-acid dehydratase: AA098_01340.
5) 3-Methyl-2-oxobutanoic acid <=> L-Valine. L-Valine + 2-Oxoglutarate <=> 3-Methyl-2-oxobutanoic acid + L-Glutamate (R01214, EC 2.6.1.42). Catalysed by branched-chain amino acid aminotransferase: AA098_12210.
6) New starting compound: 2-Oxobutanoate => (S)-2-Aceto-2-hydroxybutanoate. Pyruvate + 2-Oxobutanoate <=> (S)-2-Aceto-2-hydroxybutanoate + CO2 (R08648, EC 2.2.1.6). Catalysed by acetolactate synthase I/II/III large subunit: AA098_04465, AA098_05535, AA098_15140, AA098_21645; acetolactate synthase I/III small subunit: ilvH.
7) (S)-2-Aceto-2-hydroxybutanoate <=> (R)-3-Hydroxy-3-methyl-2-oxopentanoate (R05069, EC 1.1.1.86). Catalysed by ketol-acid reductoisomerase: AA098_04475.
8) (R)-3-Hydroxy-3-methyl-2-oxopentanoate => (R)-2,3-Dihydroxy-3-methylpentanoate. (R)-2,3-Dihydroxy-3-methylpentanoate + NADP+ <=> (R)-3-Hydroxy-3-methyl-2-oxopentanoate + NADPH + H+ (R05068, EC 1.1.1.86). Catalysed by ketol-acid reductoisomerase: AA098_04475.
9) (R)-2,3-Dihydroxy-3-methylpentanoate => (S)-3-Methyl-2-oxopentanoic acid. (R)-2,3-Dihydroxy-3-methylpentanoate <=> (S)-3-Methyl-2-oxopentanoic acid + H2O (R05070, EC 4.2.1.9). Catalysed by dihydroxy-acid dehydratase: AA098_01340.
10) (S)-3-Methyl-2-oxopentanoic acid <=> L-Isoleucine. L-Isoleucine + 2-Oxoglutarate <=> (S)-3-Methyl-2-oxopentanoic acid + L-Glutamate (R02199, EC 2.6.1.42). Catalysed by branched-chain amino acid aminotransferase: AA098_12210.

[Citrate cycle, first carbon oxidation, oxaloacetate => 2-oxoglutarate (module M00010, complete in this genome)]
1) Oxaloacetate + Acetyl-CoA => Citrate. Citrate + CoA <=> Acetyl-CoA + H2O + Oxaloacetate (R00351, EC 2.3.3.1, 2.3.3.5). Catalysed by citrate synthase: gltA (AA098_19220); 2-methylcitrate synthase: AA098_10040.
2) Citrate => Isocitrate. Citrate <=> cis-Aconitate + H2O (R01325, EC 4.2.1.3). Catalysed by aconitate hydratase: AA098_09015; aconitate hydratase 2 / 2-methylisocitrate dehydratase: AA098_10060. Then: Isocitrate <=> cis-Aconitate + H2O (R01900, EC 4.2.1.3). Catalysed by aconitate hydratase: AA098_09015; aconitate hydratase 2 / 2-methylisocitrate dehydratase: AA098_10060. Alternatively: Citrate <=> Isocitrate (R01324, EC 4.2.1.3). Catalysed by aconitate hydratase: AA098_09015; aconitate hydratase 2 / 2-methylisocitrate dehydratase: AA098_10060.
3) Isocitrate => 2-Oxoglutarate. Isocitrate + NADP+ <=> Oxalosuccinate + NADPH + H+ (R01899, EC 1.1.1.42). Catalysed by isocitrate dehydrogenase: AA098_18240, AA098_18245. Then: Oxalosuccinate <=> 2-Oxoglutarate + CO2 (R00268, EC 1.1.1.42). Catalysed by isocitrate dehydrogenase: AA098_18240, AA098_18245. Alternatively: Isocitrate + NADP+ <=> 2-Oxoglutarate + CO2 + NADPH + H+ (R00267, EC 1.1.1.42). Catalysed by isocitrate dehydrogenase: AA098_18240, AA098_18245.

[Ornithine biosynthesis, glutamate => ornithine (module M00028, complete in this genome)]
1) L-Glutamate => N-Acetyl-L-glutamate. Acetyl-CoA + L-Glutamate <=> CoA + N-Acetyl-L-glutamate (R00259, EC 2.3.1.1). Catalysed by glutamate N-acetyltransferase / amino-acid N-acetyltransferase: argJ (AA098_05300); amino-acid N-acetyltransferase: AA098_01050.
2) N-Acetyl-L-glutamate => N-Acetyl-L-glutamate 5-phosphate. ATP + N-Acetyl-L-glutamate <=> ADP + N-Acetyl-L-glutamate 5-phosphate (R02649, EC 2.7.2.8). Catalysed by acetylglutamate kinase: AA098_00530.
3) N-Acetyl-L-glutamate 5-phosphate => N-Acetyl-L-glutamate 5-semialdehyde. N-Acetyl-L-glutamate 5-semialdehyde + Orthophosphate + NADP+ <=> N-Acetyl-L-glutamate 5-phosphate + NADPH + H+ (R03443, EC 1.2.1.38). Catalysed by N-acetyl-gamma-glutamyl-phosphate reductase: AA098_16850, AA098_25330.
4) N-Acetyl-L-glutamate 5-semialdehyde => N-Acetylornithine. N-Acetylornithine + 2-Oxoglutarate <=> N-Acetyl-L-glutamate 5-semialdehyde + L-Glutamate (R02283, EC 2.6.1.11). Catalysed by acetylornithine/N-succinyldiaminopimelate aminotransferase: AA098_25720.
5) N-Acetylornithine => L-Ornithine. N-Acetylornithine + H2O <=> Acetate + L-Ornithine (R00669, EC 3.5.1.16). Catalysed by acetylornithine deacetylase: AA098_01045, AA098_11900. Alternatively: N-Acetylornithine + L-Glutamate <=> L-Ornithine + N-Acetyl-L-glutamate (R02282, EC 2.3.1.35). Catalysed by glutamate N-acetyltransferase / amino-acid N-acetyltransferase: argJ.

[Leucine biosynthesis, 2-oxoisovalerate => 2-oxoisocaproate (module M00432, complete in this genome)]
1) 3-Methyl-2-oxobutanoic acid + Acetyl-CoA => alpha-Isopropylmalate. alpha-Isopropylmalate + CoA <=> Acetyl-CoA + 3-Methyl-2-oxobutanoic acid + H2O (R01213, EC 2.3.3.13). Catalysed by 2-isopropylmalate synthase: AA098_22300.
2) alpha-Isopropylmalate => (2R,3S)-3-Isopropylmalate. alpha-Isopropylmalate <=> 2-Isopropylmaleate + H2O (R03968, EC 4.2.1.33). Catalysed by 3-isopropylmalate/(R)-2-methylmalate dehydratase large subunit: AA098_08445; 3-isopropylmalate/(R)-2-methylmalate dehydratase small subunit: AA098_08450. Then: (2R,3S)-3-Isopropylmalate <=> 2-Isopropylmaleate + H2O (R04001, EC 4.2.1.33). Catalysed by 3-isopropylmalate/(R)-2-methylmalate dehydratase large subunit: AA098_08445; 3-isopropylmalate/(R)-2-methylmalate dehydratase small subunit: AA098_08450.
3) (2R,3S)-3-Isopropylmalate => 4-Methyl-2-oxopentanoate. (2R,3S)-3-Isopropylmalate + NAD+ <=> (2S)-2-Isopropyl-3-oxosuccinate + NADH + H+ (R04426, EC 1.1.1.85). Catalysed by 3-isopropylmalate dehydrogenase: AA098_08460. Then: 4-Methyl-2-oxopentanoate + CO2 <=> (2S)-2-Isopropyl-3-oxosuccinate (R01652). Non-enzymatic.

[Ectoine biosynthesis, aspartate => ectoine (module M00033, partly present)]
1) L-Aspartate => 4-Phospho-L-aspartate. ATP + L-Aspartate <=> ADP + 4-Phospho-L-aspartate (R00480, EC 2.7.2.4). Catalysed by aspartate kinase: AA098_20160.
2) 4-Phospho-L-aspartate => L-Aspartate 4-semialdehyde. L-Aspartate 4-semialdehyde + Orthophosphate + NADP+ <=> 4-Phospho-L-aspartate + NADPH + H+ (R02291, EC 1.2.1.11). Catalysed by aspartate-semialdehyde dehydrogenase: AA098_08465.
3) L-Aspartate 4-semialdehyde => L-2,4-Diaminobutanoate. L-Glutamate + L-Aspartate 4-semialdehyde <=> 2-Oxoglutarate + L-2,4-Diaminobutanoate (R06977, EC 2.6.1.76). Catalysed by diaminobutyrate-2-oxoglutarate transaminase: AA098_19320.
4) L-2,4-Diaminobutanoate => N(gamma)-Acetyldiaminobutyrate. Reaction R06978. No gene is listed for this step.
5) N(gamma)-Acetyldiaminobutyrate => Ectoine. Reaction R06979. No gene is listed for this step.

[Isoleucine biosynthesis, pyruvate => 2-oxobutanoate (module M00535, partly present)]
1) Pyruvate => (R)-2-Methylmalate. Reaction R07399. No gene is listed for this step.
2) (R)-2-Methylmalate => 2-Methylmaleate. (R)-2-Methylmalate <=> 2-Methylmaleate + H2O (R03896, EC 4.2.1.35). Catalysed by 3-isopropylmalate/(R)-2-methylmalate dehydratase large subunit: AA098_08445; 3-isopropylmalate/(R)-2-methylmalate dehydratase small subunit: AA098_08450.
3) 2-Methylmaleate => D-erythro-3-Methylmalate. 2-Methylmaleate + H2O <=> D-erythro-3-Methylmalate (R03898, EC 4.2.1.35). Catalysed by 3-isopropylmalate/(R)-2-methylmalate dehydratase large subunit: AA098_08445; 3-isopropylmalate/(R)-2-methylmalate dehydratase small subunit: AA098_08450.
4) D-erythro-3-Methylmalate => 2-Oxobutanoate. 2-Oxobutanoate + CO2 + NADH + H+ <=> D-erythro-3-Methylmalate + NAD+ (R00994, EC 1.1.1.85). Catalysed by 3-isopropylmalate dehydrogenase: AA098_08460.

[Further reactions]
- 2-Oxoglutarate <=> L-Glutamate. L-Alanine + 2-Oxoglutarate <=> Pyruvate + L-Glutamate (R00258, EC 2.6.1.2). Catalysed by alanine-synthesizing transaminase: AA098_08005.
- Links 2-Oxoglutarate + L-Phenylalanine and L-Glutamate + Phenylpyruvate. L-Phenylalanine + 2-Oxoglutarate <=> Phenylpyruvate + L-Glutamate (R00694, EC 2.6.1.1). Catalysed by aspartate aminotransferase: AA098_14945, AA098_18635.
- Links 2-Oxoglutarate + L-Tyrosine and L-Glutamate + 3-(4-Hydroxyphenyl)pyruvate. L-Tyrosine + 2-Oxoglutarate <=> 3-(4-Hydroxyphenyl)pyruvate + L-Glutamate (R00734, EC 2.6.1.1). Catalysed by aspartate aminotransferase: AA098_14945, AA098_18635.
- 2-Oxoglutarate => Succinyl-CoA. 2-Oxoglutarate + CoA + NAD+ <=> Succinyl-CoA + CO2 + NADH + H+ (R08549, EC 1.2.1.105). Catalysed by 2-oxoglutarate dehydrogenase E1 component: AA098_19195; dihydrolipoyl dehydrogenase: AA098_00150, AA098_19185, AA098_20080; 2-oxoglutarate dehydrogenase E2 component (dihydrolipoamide succinyltransferase): AA098_19190.
- 2-Oxoadipate => Glutaryl-CoA. 2-Oxoadipate + CoA + NAD+ <=> Glutaryl-CoA + CO2 + NADH + H+ (R01933, EC 1.2.1.-). Catalysed by dihydrolipoyl dehydrogenase: AA098_00150, AA098_19185, AA098_20080; 2-oxoglutarate dehydrogenase E2 component (dihydrolipoamide succinyltransferase): AA098_19190.
- Pyruvate => Acetyl-CoA. Pyruvate + CoA + NAD+ <=> Acetyl-CoA + CO2 + NADH + H+ (R00209, EC 1.2.1.104). Catalysed by pyruvate dehydrogenase E1 component: aceE (AA098_25890); dihydrolipoyl dehydrogenase: AA098_00150, AA098_19185, AA098_20080; pyruvate dehydrogenase E2 component (dihydrolipoyllysine-residue acetyltransferase): AA098_24645, AA098_25895.
- 3-Methyl-2-oxobutanoic acid => 2-Methylpropanoyl-CoA. 3-Methyl-2-oxobutanoic acid + CoA + NAD+ <=> 2-Methylpropanoyl-CoA + CO2 + NADH + H+ (R01210, EC 1.2.1.25). Catalysed by 2-oxoisovalerate dehydrogenase E1 component subunit alpha: AA098_20065; 2-oxoisovalerate dehydrogenase E1 component subunit beta: AA098_20070; dihydrolipoyl dehydrogenase: AA098_00150, AA098_19185, AA098_20080; 2-oxoisovalerate dehydrogenase E2 component (dihydrolipoyl transacylase): AA098_20075.
- 2-Oxobutanoate <=> (S)-2-Aminobutanoate. (S)-2-Aminobutanoate + 2-Oxoglutarate <=> 2-Oxobutanoate + L-Glutamate (R10991, EC 2.6.1.42). Catalysed by branched-chain amino acid aminotransferase: AA098_12210.
- (S)-3-Methyl-2-oxopentanoic acid => (S)-2-Methylbutanoyl-CoA. (S)-3-Methyl-2-oxopentanoic acid + CoA + NAD+ <=> (S)-2-Methylbutanoyl-CoA + CO2 + NADH + H+ (R03171, EC 1.2.1.25). Catalysed by 2-oxoisovalerate dehydrogenase E1 component subunit alpha: AA098_20065; 2-oxoisovalerate dehydrogenase E1 component subunit beta: AA098_20070; dihydrolipoyl dehydrogenase: AA098_00150, AA098_19185, AA098_20080; 2-oxoisovalerate dehydrogenase E2 component (dihydrolipoyl transacylase): AA098_20075.
- Oxaloacetate <=> L-Aspartate. L-Aspartate + 2-Oxoglutarate <=> Oxaloacetate + L-Glutamate (R00355, EC 2.6.1.1). Catalysed by aspartate aminotransferase: AA098_14945, AA098_18635.
- alpha-Isopropylmalate => (2R,3S)-3-Isopropylmalate. (2R,3S)-3-Isopropylmalate <=> alpha-Isopropylmalate (R10170, EC 4.2.1.33). Catalysed by 3-isopropylmalate/(R)-2-methylmalate dehydratase large subunit: AA098_08445; 3-isopropylmalate/(R)-2-methylmalate dehydratase small subunit: AA098_08450.
- (2R,3S)-3-Isopropylmalate => 4-Methyl-2-oxopentanoate. (2R,3S)-3-Isopropylmalate + NAD+ <=> 4-Methyl-2-oxopentanoate + CO2 + NADH + H+ (R10052, EC 1.1.1.85). Catalysed by 3-isopropylmalate dehydrogenase: AA098_08460.
- 4-Methyl-2-oxopentanoate <=> L-Leucine. L-Leucine + 2-Oxoglutarate <=> 4-Methyl-2-oxopentanoate + L-Glutamate (R01090, EC 2.6.1.42). Catalysed by branched-chain amino acid aminotransferase: AA098_12210.
- 4-Methyl-2-oxopentanoate => 3-Methylbutanoyl-CoA. 4-Methyl-2-oxopentanoate + CoA + NAD+ <=> 3-Methylbutanoyl-CoA + CO2 + NADH + H+ (R01651, EC 1.2.1.25). Catalysed by 2-oxoisovalerate dehydrogenase E1 component subunit alpha: AA098_20065; 2-oxoisovalerate dehydrogenase E1 component subunit beta: AA098_20070; dihydrolipoyl dehydrogenase: AA098_00150, AA098_19185, AA098_20080; 2-oxoisovalerate dehydrogenase E2 component (dihydrolipoyl transacylase): AA098_20075.
- 2-(2'-Methylthio)ethylmalic acid <=> 3-(2'-Methylthio)ethylmalic acid (R08620, EC 4.2.1.170). Catalysed by 3-isopropylmalate/(R)-2-methylmalate dehydratase large subunit: AA098_08445.
- Links 2-Oxo-5-methylthiopentanoic acid and Homomethionine. 2-Oxo-5-methylthiopentanoic acid + L-Amino acid <=> Homomethionine + 2-Oxo acid (R08622, EC 2.6.1.-). Catalysed by branched-chain amino acid aminotransferase: AA098_12210.
- 2-(3'-Methylthio)propylmalic acid <=> 3-(3'-Methylthio)propylmalic acid (R08624, EC 4.2.1.170). Catalysed by 3-isopropylmalate/(R)-2-methylmalate dehydratase large subunit: AA098_08445.
- Links 2-Oxo-6-methylthiohexanoic acid and Dihomomethionine. 2-Oxo-6-methylthiohexanoic acid + L-Amino acid <=> Dihomomethionine + 2-Oxo acid (R08626, EC 2.6.1.-). Catalysed by branched-chain amino acid aminotransferase: AA098_12210.
- 2-(4'-Methylthio)butylmalic acid <=> 3-(4'-Methylthio)butylmalic acid (R08628, EC 4.2.1.170). Catalysed by 3-isopropylmalate/(R)-2-methylmalate dehydratase large subunit: AA098_08445.
- 2-(5'-Methylthio)pentylmalic acid <=> 3-(5'-Methylthio)pentylmalic acid (R08634, EC 4.2.1.170). Catalysed by 3-isopropylmalate/(R)-2-methylmalate dehydratase large subunit: AA098_08445.
- 2-(6'-Methylthio)hexylmalic acid <=> 3-(6'-Methylthio)hexylmalic acid (R08641, EC 4.2.1.170). Catalysed by 3-isopropylmalate/(R)-2-methylmalate dehydratase large subunit: AA098_08445.
- 2-(7'-Methylthio)heptylmalic acid <=> 3-(7'-Methylthio)heptylmalic acid (R08645, EC 4.2.1.170). Catalysed by 3-isopropylmalate/(R)-2-methylmalate dehydratase large subunit: AA098_08445.

[Modules complete in this genome]
- Valine/isoleucine biosynthesis, pyruvate => valine / 2-oxobutanoate => isoleucine (M00019)
- Ornithine biosynthesis, glutamate => ornithine (M00028)
- Citrate cycle, first carbon oxidation, oxaloacetate => 2-oxoglutarate (M00010)
- Citrate cycle, second carbon oxidation, 2-oxoglutarate => oxaloacetate (M00011)
- Leucine biosynthesis, 2-oxoisovalerate => 2-oxoisocaproate (M00432)
- Pyruvate oxidation, pyruvate => acetyl-CoA (M00307)
